Glycerophospholipid metabolism in Yarrowia lipolytica
Subsystem of Genome-scale model of Yarrowia lipolytica W29 (yhong075-sketch/iyali26_gem), a genome-scale metabolic model of Yarrowia lipolytica. It holds 45 reactions and 30 genes.

1. ethanolamine kinase, EC 2.7.1.82
   ATP + ethanolamine => 2 H+_p+1 + ADP + O-phosphoethanolamine  (cytoplasm)
   Genes: YALI1_E20159g

2. glycerol-3-phosphate dehydrogenase (NAD), EC 1.1.1.8
   2 H+_p+1 + NADH + dihydroxyacetone phosphate => NAD + glycerol 3-phosphate  (cytoplasm)
   Genes: COBRAProtein381

3. phosphoethanolamine cytidyltransferase, EC 2.7.7.14
   H+_p+1 + CTP + O-phosphoethanolamine => diphosphate + CDP-ethanolamine  (cytoplasm)
   Genes: YALI1_C08197g

4. glycerol-3-phosphate dehydrogenase (fad), EC 1.1.5.3
   FAD + glycerol 3-phosphate => dihydroxyacetone phosphate + FADH2 + 2 H+_p+1  (mitochondria)
   Genes: YALI1_B18499g

5. glycerol-3-phosphate/dihydroxyacetone phosphate acyltransferase, EC 2.3.1.42
   acyl-CoA + dihydroxyacetone phosphate => CoA + acylglycerone phosphate  (endosomal membrane)
   Genes: YALI1_C00230g

6. glycerol-3-phosphate/dihydroxyacetone phosphate acyltransferase, EC 2.3.1.42
   acyl-CoA + dihydroxyacetone phosphate => acylglycerone phosphate + CoA  (lipid particle)
   Genes: YALI1_C00230g

7. acyldihydroxyacetonephosphate reductase
   acylglycerone phosphate + H+_p+1 + NADPH <=> 1-acyl-sn-glycerol 3-phosphate + NADP(+)_C21H28N7O17P3  (lipid particle)

8. glycerol-3-phosphate/dihydroxyacetone phosphate acyltransferase, EC 2.3.1.15
   acyl-CoA + glycerol 3-phosphate => CoA + 1-acyl-sn-glycerol 3-phosphate  (endosomal membrane)
   Genes: YALI1_C00230g Closed in the default model.

9. glycerophosphodiester phosphodiesterase (glycerophosphocholine), EC 3.1.4.46, 3.1.4.2
   H2O + sn-glycero-3-phosphocholine => choline + glycerol 3-phosphate  (cytoplasm)
   Genes: YALI1_E38859g

10. choline kinase, EC 2.7.1.32
   ATP + choline => H+_p+1 + ADP + choline phosphate  (cytoplasm)
   Genes: YALI1_E20159g

11. choline phosphate cytididyltransferase, EC 2.7.7.15
   choline phosphate + CTP => diphosphate + CDP-choline  (cytoplasm)
   Genes: YALI1_D22834g

12. phosphatidylserine decarboxylase, EC 4.1.1.65
   H+_p+1 + phosphatidyl-L-serine => CO2 + phosphatidylethanolamine  (Golgi membrane)
   Genes: YALI1_D04432g

13. phosphatidylserine decarboxylase, EC 4.1.1.65
   H+_p+1 + phosphatidyl-L-serine => CO2 + phosphatidylethanolamine  (vacuolar membrane)
   Genes: YALI1_D04432g

14. choline/ethanolaminephosphotransferase, EC 2.7.8.1, 2.7.8.2
   CDP-ethanolamine + diglyceride => H+_p+1 + CMP + phosphatidylethanolamine  (endosomal membrane)
   Genes: YALI1_C15420g Closed in the default model.

15. PE diacylglycerol acyltransferase
   phosphatidylethanolamine + diglyceride <=> triglyceride + 1-acylglycerophosphoethanolamine  (endosomal membrane)
   Genes: COBRAProtein908

16. phosphatidylethanolamine methyltransferase, EC 2.1.1.17
   S-adenosyl-L-methionine + phosphatidylethanolamine => H+_p+1 + S-adenosyl-L-homocysteine + phosphatidyl-N-methylethanolamine  (endosomal membrane)
   Genes: COBRAProtein930

17. phospholipid methyltransferase, EC 2.1.1.71
   S-adenosyl-L-methionine + phosphatidyl-N-methylethanolamine => H+_p+1 + S-adenosyl-L-homocysteine + phosphatidyl-N,N-dimethylethanolamine  (endosomal membrane)
   Genes: COBRAProtein938

18. phospholipid methyltransferase, EC 2.1.1.71
   S-adenosyl-L-methionine + phosphatidyl-N,N-dimethylethanolamine => H+_p+1 + S-adenosyl-L-homocysteine + phosphatidylcholine  (endosomal membrane)
   Genes: COBRAProtein938

19. PC phospholipase B, EC 3.1.1.5
   H2O + phosphatidylcholine => H+_p+1 + 1-acylglycerophosphocholine + fatty acid  (endosomal membrane)
   Genes: COBRAProtein909

20. LPC phospholipase B, EC 3.1.1.5
   H2O + 1-acylglycerophosphocholine => H+_p+1 + sn-glycero-3-phosphocholine + fatty acid  (endosomal membrane)
   Genes: COBRAProtein909

21. CDP-diacylglycerol synthase, EC 2.7.7.41
   CTP + H+_p+1 + phosphatidate <=> CDP-diacylglycerol + diphosphate  (endosomal membrane)
   Genes: YALI1_E17431g

22. phosphatidylinositol synthase, EC 2.7.8.11
   CDP-diacylglycerol + myo-inositol => H+_p+1 + CMP + 1-phosphatidyl-1D-myo-inositol  (endosomal membrane)
   Genes: YALI1_F27002g

23. PS synthase, EC 2.7.8.8
   CDP-diacylglycerol + L-serine => H+_p+1 + CMP + phosphatidyl-L-serine  (endosomal membrane)
   Genes: YALI1_D10930g

24. Phosphatidyl-N-methylethanolamine N-methyltransferase, yeast-specific
   S-adenosyl-L-methionine [cytoplasm] + 0.01 phosphatidyl-N,N-dimethylethanolamine [endosomal membrane] => H+_p+1 [cytoplasm] + S-adenosyl-L-homocysteine [cytoplasm] + 0.01 phosphatidylcholine [cytoplasm]
   Genes: COBRAProtein1034

25. cholinephosphotransferase, EC 2.7.8.2
   CDP-choline + diglyceride => H+_p+1 + CMP + phosphatidylcholine  (endosomal membrane)
   Genes: YALI1_C15420g Closed in the default model.

26. PC phospholipase B, EC 3.1.1.5
   H2O + phosphatidylcholine => H+_p+1 + 1-acylglycerophosphocholine + fatty acid  (endosome)
   Genes: YALI1_E19263g or YALI1_D10495g or COBRAProtein910 or COBRAProtein913

27. LPC phospholipase B, EC 3.1.1.5
   H2O + 1-acylglycerophosphocholine => H+_p+1 + sn-glycero-3-phosphocholine + fatty acid  (endosome)
   Genes: YALI1_E19263g or YALI1_D10495g or COBRAProtein910 or COBRAProtein913

28. PE phospholipase B, EC 3.1.1.5
   H2O + phosphatidylethanolamine => H+_p+1 + fatty acid + 1-acylglycerophosphoethanolamine  (endosome)
   Genes: YALI1_E19263g or YALI1_D10495g or COBRAProtein910 or COBRAProtein913

29. LPE phospholipase B, EC 3.1.1.5
   H2O + 1-acylglycerophosphoethanolamine => H+_p+1 + fatty acid + sn-glycero-3-phosphoethanolamine  (endosome)
   Genes: YALI1_E19263g or YALI1_D10495g or COBRAProtein910 or COBRAProtein913

30. PS phospholipase B, EC 3.1.1.5
   H2O + phosphatidyl-L-serine => H+_p+1 + fatty acid + 1-acylglycerophosphoserine  (endosome)
   Genes: YALI1_E19263g or YALI1_D10495g or COBRAProtein910 or COBRAProtein913

31. LPS phospholipase B, EC 3.1.1.5
   H2O + 1-acylglycerophosphoserine => H+_p+1 + fatty acid + sn-glycero-3-phosphoserine  (endosome)
   Genes: YALI1_E19263g or YALI1_D10495g or COBRAProtein910 or COBRAProtein913

32. LPI phospholipase B, EC 3.1.1.5
   H2O + 1-acylglycerophosphoinositol => H+_p+1 + 1-(sn-glycero-3-phospho)-1D-myo-inositol + fatty acid  (endosome)
   Genes: YALI1_E19263g or YALI1_D10495g or COBRAProtein910 or COBRAProtein913

33. PC phospholipase D, EC 3.1.4.4
   H2O + phosphatidylcholine => H+_p+1 + choline + phosphatidate  (endosome)
   Genes: YALI1_E22633g

34. phospholipase D, EC 3.1.4.4
   H2O + phosphatidylcholine => H+_p+1 + choline + phosphatidate  (endosome)
   Genes: YALI1_E22633g

35. ATP:ethanolamine O-phosphotransferase, EC 2.7.1.82
   ATP + ethanolamine => 2 H+_p+1 + ADP + O-phosphoethanolamine  (cytoplasm)
   Genes: YALI1_B12742g

36. CDP-diacylglycerol synthase, EC 2.7.7.41
   CTP + H+_p+1 + phosphatidate <=> CDP-diacylglycerol + diphosphate  (mitochondrial membrane)
   Genes: YALI1_E17431g

37. cardiolipin synthase, EC 2.7.8.-
   CDP-diacylglycerol + phosphatidylglycerol => H+_p+1 + CMP + cardiolipin  (mitochondrial membrane)
   Genes: YALI1_F31283g

38. CL phospholipase
   H2O + cardiolipin => H+_p+1 + monolysocardiolipin + fatty acid  (mitochondrial membrane)
   Genes: YALI1_D22083g

39. MLCL:PC acyltransferase
   phosphatidylcholine + monolysocardiolipin <=> 1-acylglycerophosphocholine + cardiolipin  (mitochondrial membrane)
   Genes: YALI1_C19814g

40. lysophosphatidylcholine acyltransferase, EC 2.3.1.23
   1-acylglycerophosphocholine + acyl-CoA => phosphatidylcholine + CoA  (mitochondrial membrane)

41. lysoPC acyltransferase, mitochondrial membrane
   1-acylglycerophosphocholine + acyl-CoA => phosphatidylcholine + CoA  (mitochondrial membrane)

42. phosphatidylserine decarboxylase, EC 4.1.1.65
   H+_p+1 + phosphatidyl-L-serine => CO2 + phosphatidylethanolamine  (mitochondrial membrane)
   Genes: YALI1_D27274g

43. phosphatidylglycerolphosphate synthase, EC 2.7.8.5
   CDP-diacylglycerol + glycerol 3-phosphate => H+_p+1 + CMP + 3-(3-sn-phosphatidyl)-sn-glycerol 1-phosphate  (mitochondrial membrane)
   Genes: YALI1_E17162g

44. PGP phosphatase
   H2O + 3-(3-sn-phosphatidyl)-sn-glycerol 1-phosphate => phosphate + phosphatidylglycerol  (mitochondrial membrane)
   Genes: YALI1_A13994g

45. PG phospholipase C, EC 3.1.4.2
   H2O + phosphatidylglycerol => H+_p+1 + glycerol 3-phosphate + diglyceride  (mitochondrial membrane)
   Genes: YALI1_F11605g